Mycoplasmatales_NWS_MAG_00008__testmultiplegenomes_RAST_fbamodel_SEED_model (TheMEMOLab/SalmonMicrobialGenomeAtlas_SMGA): D-Glutamine and D-glutamate metabolism
Organism: an organism or community that the file does not name
3 reactions and 1 gene.
The model file names no subsystems; reactions are grouped by the subsystem or pathway that their identifiers have in BiGG, VMH, KEGG or MetaCyc, so a group may be only a fragment of its pathway.

1. UDP-N-acetylmuramate:L-alanine ligase (ADP-forming), EC 6.3.2.8
   L-Alanine + UDP-MurNAc + ATP => ADP + H+ + Phosphate + UDP-N-acetylmuramoyl-L-alanine  (cytosol_0)
   Genes: unknown gene

2. UDP-N-acetylmuramoyl-L-alanine:D-glutamate ligase(ADP-forming), EC 6.3.2.9
   ATP + D-Glutamate + UDP-N-acetylmuramoyl-L-alanine => ADP + Phosphate + H+ + UDP-N-acetylmuramoyl-L-alanyl-D-glutamate  (cytosol_0)
   Genes: Mycoplasmatales_NWS_MAG_00008__testmultiplegenomes.RAST.CDS.590

3. glutamate racemase, EC 5.1.1.3
   L-Glutamate => D-Glutamate  (cytosol_0)
   Genes: unknown gene